Nucleotides and nucleic acids in Faecalibacterium taiwanense
Subsystem of faecalibacterium_taiwanense (brovolia/bacmodel), a genome-scale metabolic model of Faecalibacterium taiwanense. It holds 3 reactions and 3 genes.
The model file names no subsystems; reactions are grouped by the subsystem or pathway that their identifiers have in BiGG, VMH, KEGG or MetaCyc, so a group may be only a fragment of its pathway.

reaction | equation | compartment | EC | gene rule | PMID
3NUCLE4: 3  nucleotidase  guanosine 3  phosphate | Guanosine 3 phosphate + H2O <-> Guanosine + Phosphate | cytosol | 3.1.3.6 | DHCEFBOC_02357 | -
ADADir: Deoxycytidine kinase | ATP + Deoxycytidine -> ADP + DCMP + H+ | cytosol | 2.7.1.145, 2.7.1.213, 2.7.1.74 | DHCEFBOC_01530 | -
PRAIS_1: Phosphoribosylaminoimidazole synthetase | ATP + 2-(Formamido)-N1-(5-phospho-D-ribosyl)acetamidine -> ADP + 5-amino-1-(5-phospho-D-ribosyl)imidazole + H+ + Phosphate | cytosol | 6.3.3.1 | DHCEFBOC_00186 | -